AGORA2 Clostridioides difficile QCD 37x79: Glycine, serine, alanine, and threonine metabolism
Organism: Clostridioides difficile QCD 37x79
18 reactions and 30 genes.

1. aspartate kinase, irreversible (ASPKi)
   L-aspartate + ATP => 4-Phospho-L-aspartate + ADP  (cytosol)
   Genes: 479834.4.1483.peg or 479834.4.699.peg

2. aspartate-semialdehyde dehydrogenase (ASAD), EC 1.2.1.11
   L-Aspartate 4-semialdehyde + NADP+ + phosphate <=> 4-Phospho-L-aspartate + H+ + NADPH  (cytosol)
   Genes: 479834.4.2765_2.peg

3. choline dehydrogenase (CHOLD), EC 1.1.1.-, 1.1.1.1
   Choline + NAD+ => betaine aldehyde + H+ + NADH  (cytosol)
   Genes: WP_003440005.1 or WP_009888114.1 or AEC_RS0216415 or AEC_RS0213255 or AEC_RS0216930 or AEC_RS0203490 or AEC_RS0216205 or WP_009893327.1

4. homoserine dehydrogenase (NADH) (HSDx), EC 1.1.1.3
   L-homoserine + NAD+ <=> L-Aspartate 4-semialdehyde + H+ + NADH  (cytosol)
   Genes: 479834.4.1046.peg or 479834.4.526.peg

5. homoserine dehydrogenase (NADPH) (HSDy), EC 1.1.1.3
   L-homoserine + NADP+ <=> L-Aspartate 4-semialdehyde + H+ + NADPH  (cytosol)
   Genes: 479834.4.1046.peg or 479834.4.526.peg

6. homoserine kinase (HSK), EC 2.7.1.39
   ATP + L-homoserine => ADP + H+ + O-phosphonato-L-homoserine(2-)  (cytosol)
   Genes: 479834.4.1553_6.peg

7. Threonine Synthase (THRS), EC 4.2.3.1
   H2O + O-phosphonato-L-homoserine(2-) => phosphate + L-threonine  (cytosol)
   Genes: 479834.4.1552.peg

8. Threonine aldolase (THRAi)
   L-threonine => Acetaldehyde + Glycine  (cytosol)
   Genes: 479834.4.2122.peg

9. glycine-cleavage complex (GCCa), EC 1.4.4.2
   Glycine + H+ + Lipoylprotein => S-Aminomethyldihydrolipoylprotein + CO2  (cytosol)
   Genes: AEC_RS0210050 or AEC_RS02000000221095

10. glycine cleavage complex (GCCb), EC 2.1.2.10
   S-Aminomethyldihydrolipoylprotein + 5,6,7,8-Tetrahydrofolate => Dihydrolipolprotein + 5,10-Methylenetetrahydrofolate + Ammonium  (cytosol)
   Genes: (AEC_RS0205275 and unknown gene) or (AEC_RS0202850 or purN)

11. glycine-cleavage complex (GCCc), EC 1.8.1.4
   Dihydrolipolprotein + NAD+ => H+ + Lipoylprotein + NADH  (cytosol)
   Genes: AEC_RS0205245 or (unknown gene and AEC_RS0205275) or (AEC_RS02000000221095 and AEC_RS0210050 and AEC_RS0205275)

12. L-threonine dehydrogenase (THRD), EC 1.1.1.103
   NAD+ + L-threonine => L-2-amino-3-oxobutanoic acid + H+ + NADH  (cytosol)
   Genes: 479834.4.1265.peg

13. L-Threonine Deaminase (THRD_L), EC 4.3.1.19
   L-threonine => 2-Oxobutanoate + Ammonium  (cytosol)
   Genes: 479834.4.2048_2.peg

14. 2-Oxobutanoate Dehydrogenase, Cytosolic (OBDHc)
   2-Oxobutanoate + CoA + NAD+ => CO2 + NADH + Propanoyl-CoA  (cytosol)

15. Phosphoserine Transaminase (PSERT), EC 2.6.1.52
   3-phosphonatooxypyruvate(3-) + L-glutamate => 2-Oxoglutarate + O-Phospho-L-serine  (cytosol)
   Genes: 479834.4.2061_5.peg

16. Phosphoserine Phosphatase (L-Serine) (PSP_L), EC 3.1.3.3
   H2O + O-Phospho-L-serine => phosphate + L-serine  (cytosol)
   Genes: 479834.4.351_4.peg or 479834.4.3515_4.peg

17. glycine hydroxymethyltransferase (GHMT2)
   L-serine + 5,6,7,8-Tetrahydrofolate => Glycine + H2O + 5,10-Methylenetetrahydrofolate  (cytosol)
   Genes: 479834.4.2262.peg or 479834.4.2375.peg

18. serine-pyruvate aminotransferase (SPTc), EC 2.6.1.51
   Pyruvate + L-serine <=> L-alanine + 3-hydroxypyruvate  (cytosol)
   Genes: unknown gene and AEC_RS0206255